One subsystem of Path2Models BMID000000142297, a genome-scale metabolic model of Arthrobacter sp. Rue61a: 2 reactions and 3 genes.
The model assigns no subsystems; reactions are grouped by the KEGG pathway of their KEGG reaction, so a group may be only a fragment of its pathway. Arrows are two-way because the pipeline did not curate directions.

1. D-alanine:D-alanine ligase (ADP-forming), EC 6.3.2.4
   H(+) + D-alanyl-D-alanine + ADP + phosphate <-> 2 D-alanine zwitterion + ATP  (intracellular)
   Genes: ARUE_c26360

2. alanine racemase, EC 5.1.1.1
   D-alanine zwitterion <-> L-alanine zwitterion  (intracellular)
   Genes: ARUE_c11550 or ARUE_c30380

Genes: ARUE_c26360, ARUE_c11550, ARUE_c30380

Subsystem: D-Alanine metabolism